ROS detoxification in Homo sapiens
Subsystem of blankName (saracardoso/Metabolic_Models), a genome-scale metabolic model of Homo sapiens. It holds 10 reactions and 4 genes.

1. MAR03960, EC 1.15.1.1
   2 H+ + 2 O2- → H2O2 + O2  (cytosol)
   Genes: SOD3 or SOD2 or SOD1
   Evidence: PMID 17603022, 6240978, 7876265
   KEGG R00275; MetaNetX MNXR104498

2. MAR03980, EC 1.11.1.6
   2 H2O2 → 2 H2O + O2  (cytosol)
   Genes: CAT
   Evidence: PMID 12054464, 1657986
   Rhea 20310, 20309; KEGG R00009; MetaNetX MNXR96455

3. MAR03982, EC 1.11.1.6
   2 H2O2 → 2 H2O + O2  (mitochondria)
   Genes: CAT
   Evidence: PMID 12054464, 1657986
   Rhea 20310, 20309; KEGG R00009; MetaNetX MNXR96455

4. MAR04767, EC 2.4.1.95
   bilirubin + bilirubin-bisglucuronoside → 2 bilirubin-monoglucuronoside  (endoplasmic reticulum)
   KEGG R00062; MetaNetX MNXR106368 Closed in the default model.

5. MAR06608
   hydroxide → hydroxyl radical  (cytosol) Closed in the default model.

6. MAR08409, EC 1.15.1.1
   2 H+ + 2 O2- → H2O2 + O2  (extracellular)
   Genes: SOD3
   Rhea 20697, 20696; KEGG R00275; MetaNetX MNXR104498

7. MAR08410, EC 1.15.1.1
   2 H+ + 2 O2- → H2O2 + O2  (mitochondria)
   Genes: SOD2
   KEGG R00275; MetaNetX MNXR104498 Closed in the default model.

8. MAR08413, EC 1.15.1.1
   2 H+ + 2 O2- → H2O2 + O2  (nucleus)
   Genes: SOD1
   Rhea 20697, 20696; KEGG R00275; MetaNetX MNXR104498

9. MAR08415, EC 1.15.1.1
   2 H+ + 2 O2- → H2O2 + O2  (peroxisome)
   Genes: SOD1
   Rhea 20697, 20696; KEGG R00275; MetaNetX MNXR104498

10. Catalase
   2 H2O2 → 2 H2O + O2  (endoplasmic reticulum)
   Rhea 20310, 20309 Closed in the default model.